One subsystem of Saccharomyces cerevisiae--839.6428285154577-971.6627611556756 (SandraCastilloPriego/CarveFungi), a genome-scale metabolic model of Saccharomyces cerevisiae: 4 reactions and 5 genes.
The model file names no subsystems; reactions are grouped by the subsystem or pathway that their identifiers have in BiGG, VMH, KEGG or MetaCyc, so a group may be only a fragment of its pathway.

- (4-hydroxyphenyl)acetaldehyde + H2O + NADP(3-) -> (4-hydroxyphenyl)acetate + 2 H+ + NADPH(4-) in the cytosol. 4-Hydroxyphenylacetaldehyde:NADP+ oxidoreductase (1.2.1.5), encoded by NP_013892.1 or NP_015264.1 or NP_013893.1.
- (4-hydroxyphenyl)acetaldehyde + H2O + NADP(3-) -> (4-hydroxyphenyl)acetate + 2 H+ + NADPH(4-) in the mitochondrion. 4-Hydroxyphenylacetaldehyde:NADP+ oxidoreductase (1.2.1.5), encoded by NP_015019.1 or NP_010996.2.
- (4-hydroxyphenyl)acetaldehyde + H2O + NAD(1-) -> (4-hydroxyphenyl)acetate + 2 H+ + NADH(2-) in the cytosol. 4-Hydroxyphenylacetaldehyde:NAD+ oxidoreductase (1.2.1.5|1.2.1.29|1.2.1.53), encoded by NP_013892.1 or NP_015264.1 or NP_013893.1.
- (4-hydroxyphenyl)acetaldehyde + H2O + NAD(1-) -> (4-hydroxyphenyl)acetate + 2 H+ + NADH(2-) in the mitochondrion. 4-Hydroxyphenylacetaldehyde:NAD+ oxidoreductase (1.2.1.5|1.2.1.29|1.2.1.53), encoded by NP_015019.1 or NP_010996.2.

Genes: NP_013892.1, NP_015264.1, NP_013893.1, NP_015019.1, NP_010996.2

Subsystem: Tyrosine metabolism